Glyoxylate and dicarboxylate metabolism in Pseudomonas aeruginosa
Subsystem of Pseudomonas_aeruginosa_F5677_SEED_model (liaochen1988/Source_code_for_Pseudomonas_Metabolomics_Paper), a genome-scale metabolic model of Pseudomonas aeruginosa. It holds 19 reactions and 34 genes.
The model file names no subsystems; reactions are grouped by the subsystem or pathway that their identifiers have in BiGG, VMH, KEGG or MetaCyc, so a group may be only a fragment of its pathway.

reaction | equation | compartment | EC | gene rule | PMID
N,N-Dimethylformamide amidohydrolase | H2O + DMF <=> Formate + (CH3)2NH | cytosol_0 | 3.5.1.56 | fig|287.6612.peg.478 | -
Formate:NAD+ oxidoreductase | NAD + Formate => NADH + CO2 | cytosol_0 | 1.17.1.9, 1.2.1.2 | fig|287.6612.peg.5889 or fig|287.6612.peg.5503 or fig|287.6612.peg.5501 or fig|287.6612.peg.5502 | -
N-Formyl-L-methionylaminoacyl-tRNA amidohydrolase | H2O + N-Formyl-L-methionylaminoacyl-tRNA <=> Formate + H+ + L-Methionylaminoacyl-tRNA | cytosol_0 | 3.5.1.27 | fig|287.6612.peg.1506 | -
Glycerate NAD oxidoreductase | NAD + Glycerate <=> NADH + H+ + Tartronate semialdehyde | cytosol_0 | 1.1.1.60 | (fig|287.6612.peg.3847 or fig|287.6612.peg.4017) or (fig|287.6612.peg.3847 or fig|287.6612.peg.4017) | -
hydroxypyruvate aldose ketose isomerase | Hydroxypyruvate <=> Tartronate semialdehyde | cytosol_0 | 5.3.1.22 | fig|287.6612.peg.589 or fig|287.6612.peg.4016 | -
Glycerate NADP oxidoreductase | NADP + Glycerate <=> NADPH + H+ + Tartronate semialdehyde | cytosol_0 | 1.1.1.60 | (fig|287.6612.peg.4017 or fig|287.6612.peg.3847) or (fig|287.6612.peg.4017 or fig|287.6612.peg.3847) | -
isocitrate glyoxylate lyase succinate forming | Isocitrate <=> Succinate + Glyoxalate | cytosol_0 | 4.1.3.1 | fig|287.6612.peg.2571 | -
Glycolate:NADP+ oxidoreductase | NADP + Glycolate <=> NADPH + Glyoxalate + H+ | cytosol_0 | 1.1.1.26, 1.1.1.79 | fig|287.6612.peg.1136 and fig|287.6612.peg.1136 | -
Glycolate:NAD+ oxidoreductase | NAD + Glycolate <=> NADH + Glyoxalate + H+ | cytosol_0 | 1.1.1.26, 1.1.1.29, 1.1.99.14 | (fig|287.6612.peg.1136 and fig|287.6612.peg.1136) or fig|287.6612.peg.1136 or fig|287.6612.peg.5279 | -
glyoxylate carboxy lyase dimerizing tartronate semialdehyde forming | 2 Glyoxalate + H+ => CO2 + Tartronate semialdehyde | cytosol_0 | 4.1.1.47 | fig|287.6612.peg.4015 | -
4 hydroxy 2 oxoglutarate glyoxylate lyase pyruvate forming | 4-Hydroxy-2-oxoglutarate <=> Pyruvate + Glyoxalate | cytosol_0 | 4.1.3.16, 4.1.3.42 | ((fig|287.6612.peg.1990 or fig|287.6612.peg.2032) and (fig|287.6612.peg.1990 or fig|287.6612.peg.2032)) or (fig|287.6612.peg.1990 or fig|287.6612.peg.2032) | -
rxn03440 | L-erythro-3-Methylmalyl-CoA <=> H2O + Mesaconyl-CoA | cytosol_0 | 4.2.1.148 | fig|287.6612.peg.2334 or fig|287.6612.peg.5897 or fig|287.6612.peg.1669 or fig|287.6612.peg.3680 or fig|287.6612.peg.2152 or fig|287.6612.peg.4863 or fig|287.6612.peg.4431 or fig|287.6612.peg.2415 | -
Oxalate:CoA ligase (AMP-forming) | ATP + CoA + Oxalate <=> PPi + AMP + Oxalyl-CoA | cytosol_0 | 6.2.1.8 | fig|287.6612.peg.4147 | -
10-Formyltetrahydrofolate amidohydrolase | H2O + 10-Formyltetrahydrofolate => Formate + H+ + Tetrahydrofolate | cytosol_0 | 3.5.1.10 | fig|287.6612.peg.6165 or fig|287.6612.peg.4847 | -
glycine synthase | NAD + Glycine + Tetrahydrofolate <=> NADH + CO2 + NH3 + 5-10-Methylenetetrahydrofolate | cytosol_0 | 1.4.4.2, 1.8.1.4, 2.1.2.10 | fig|287.6612.peg.4513 | -
L-Glutamate:ferredoxin oxidoreductase (transaminating) | 2 L-Glutamate + 2 Oxidizedferredoxin <=> 2-Oxoglutarate + L-Glutamine + 2 H+ + 2 Reducedferredoxin | cytosol_0 | 1.4.7.1 | fig|287.6612.peg.1502 | -
2-Phosphoglycolate phosphohydrolase | H2O + 2-Phosphoglycolate => Phosphate + Glycolate | cytosol_0 | 3.1.3.18 | fig|287.6612.peg.82 or fig|287.6612.peg.651 | -
Glycolate oxygen 2 oxidoreductase | O2 + Glycolate => H2O2 + Glyoxalate | cytosol_0 | 1.1.3.15 | unknown gene and fig|287.6612.peg.6100 | -
hydroxypyruvate carboxy lyase glycolaldehyde forming | H+ + Hydroxypyruvate <=> CO2 + Glycolaldehyde | cytosol_0 | 4.1.1.40 | fig|287.6612.peg.250 or fig|287.6612.peg.5023 | -